Path2Models BMID000000142392: Valine, leucine and isoleucine degradation
Organism: Borrelia burgdorferi (strain N40)
2 reactions and 2 genes.
The model assigns no subsystems; reactions are grouped by the KEGG pathway of their KEGG reaction, so a group may be only a fragment of its pathway. Arrows are two-way because the pipeline did not curate directions.

- H(+) + CoA + (3S)-3-hydroxy-3-methylglutaryl-CoA(5-) ⇌ acetoacetyl-CoA(4-) + H2O + acetyl-CoA(4-) in the intracellular. acetyl-CoA:acetoacetyl-CoA C-acetyltransferase (thioester-hydrolysing, carboxymethyl-forming) (EC 2.3.3.10, 4.1.3.5), encoded by BbuN40_0683. KEGG R01978.
- CoA + acetoacetyl-CoA(4-) ⇌ 2 acetyl-CoA(4-) in the intracellular. Acetyl-CoA:acetyl-CoA C-acetyltransferase (EC 2.3.1.16, 2.3.1.9), encoded by BbuN40_0109. KEGG R00238.

Genes: BbuN40_0109, BbuN40_0683